Metabolic pathways - Erythrobacter neustonensis (part 1 of 6)
KEGG pathway pns01100
Organism: Erythrobacter neustonensis (Prokaryotes > Bacteria > Alphaproteobacteria > Erythrobacter)
The steps and any description are KEGG's general ones. This genome's genes are matched to them by orthology.
Class: Pathway map

[Fatty acid biosynthesis, elongation (module M00083, complete in this genome)]
(1) Acetyl-[acyl-carrier protein] + Malonyl-[acyl-carrier protein] <=> Acetoacetyl-[acp]. Acetyl-[acyl-carrier protein] + Malonyl-[acyl-carrier protein] <=> Acetoacetyl-[acp] + CO2 + Acyl-carrier protein (R04355, EC 2.3.1.179). Catalysed by 3-oxoacyl-[acyl-carrier-protein] synthase II: A9D12_10705.
(2) Acetoacetyl-[acp] <=> (3R)-3-Hydroxybutanoyl-[acyl-carrier protein]. (3R)-3-Hydroxybutanoyl-[acyl-carrier protein] + NADP+ <=> Acetoacetyl-[acp] + NADPH + H+ (R04533, EC 1.1.1.100). Catalysed by 3-oxoacyl-[acyl-carrier protein] reductase: A9D12_01215, A9D12_13045, A9D12_13160, A9D12_13240.
(3) (3R)-3-Hydroxybutanoyl-[acyl-carrier protein] <=> But-2-enoyl-[acyl-carrier protein]. (3R)-3-Hydroxybutanoyl-[acyl-carrier protein] <=> But-2-enoyl-[acyl-carrier protein] + H2O (R04428, EC 4.2.1.59). Catalysed by 3-hydroxyacyl-[acyl-carrier-protein] dehydratase: A9D12_10565.
(4) But-2-enoyl-[acyl-carrier protein] <=> Butyryl-[acp]. Butyryl-[acp] + NAD+ <=> But-2-enoyl-[acyl-carrier protein] + NADH + H+ (R04429, EC 1.3.1.9). Catalysed by enoyl-[acyl-carrier protein] reductase I: A9D12_04250; enoyl-[acyl-carrier protein] reductase II: A9D12_03090. Alternatively: Butyryl-[acp] + NADP+ <=> But-2-enoyl-[acyl-carrier protein] + NADPH + H+ (R04430, EC 1.3.1.10). Catalysed by enoyl-[acyl-carrier protein] reductase I: A9D12_04250.
(5) Butyryl-[acp] + Malonyl-[acyl-carrier protein] <=> 3-Oxohexanoyl-[acp]. Butyryl-[acp] + Malonyl-[acyl-carrier protein] <=> 3-Oxohexanoyl-[acp] + CO2 + Acyl-carrier protein (R04952, EC 2.3.1.179). Catalysed by 3-oxoacyl-[acyl-carrier-protein] synthase II: A9D12_10705.
(6) 3-Oxohexanoyl-[acp] <=> (3R)-3-Hydroxyhexanoyl-[acyl-carrier protein]. (3R)-3-Hydroxyhexanoyl-[acyl-carrier protein] + NADP+ <=> 3-Oxohexanoyl-[acp] + NADPH + H+ (R04953, EC 1.1.1.100). Catalysed by 3-oxoacyl-[acyl-carrier protein] reductase: A9D12_01215, A9D12_13045, A9D12_13160, A9D12_13240.
(7) (3R)-3-Hydroxyhexanoyl-[acyl-carrier protein] <=> trans-Hex-2-enoyl-[acp]. (3R)-3-Hydroxyhexanoyl-[acyl-carrier protein] <=> trans-Hex-2-enoyl-[acp] + H2O (R04954, EC 4.2.1.59). Catalysed by 3-hydroxyacyl-[acyl-carrier-protein] dehydratase: A9D12_10565.
(8) trans-Hex-2-enoyl-[acp] <=> Hexanoyl-[acp]. Hexanoyl-[acp] + NAD+ <=> trans-Hex-2-enoyl-[acp] + NADH + H+ (R04955, EC 1.3.1.9). Catalysed by enoyl-[acyl-carrier protein] reductase I: A9D12_04250; enoyl-[acyl-carrier protein] reductase II: A9D12_03090. Alternatively: Hexanoyl-[acp] + NADP+ <=> trans-Hex-2-enoyl-[acp] + NADPH + H+ (R04956, EC 1.3.1.10). Catalysed by enoyl-[acyl-carrier protein] reductase I: A9D12_04250.
(9) Hexanoyl-[acp] + Malonyl-[acyl-carrier protein] <=> 3-Oxooctanoyl-[acp]. Hexanoyl-[acp] + Malonyl-[acyl-carrier protein] <=> 3-Oxooctanoyl-[acp] + CO2 + Acyl-carrier protein (R04957, EC 2.3.1.179). Catalysed by 3-oxoacyl-[acyl-carrier-protein] synthase II: A9D12_10705.
(10) 3-Oxooctanoyl-[acp] <=> (3R)-3-Hydroxyoctanoyl-[acyl-carrier protein]. (3R)-3-Hydroxyoctanoyl-[acyl-carrier protein] + NADP+ <=> 3-Oxooctanoyl-[acp] + NADPH + H+ (R04536, EC 1.1.1.100). Catalysed by 3-oxoacyl-[acyl-carrier protein] reductase: A9D12_01215, A9D12_13045, A9D12_13160, A9D12_13240.
(11) (3R)-3-Hydroxyoctanoyl-[acyl-carrier protein] <=> trans-Oct-2-enoyl-[acp]. (3R)-3-Hydroxyoctanoyl-[acyl-carrier protein] <=> trans-Oct-2-enoyl-[acp] + H2O (R04537, EC 4.2.1.59). Catalysed by 3-hydroxyacyl-[acyl-carrier-protein] dehydratase: A9D12_10565.
(12) trans-Oct-2-enoyl-[acp] <=> Octanoyl-[acp]. Octanoyl-[acp] + NAD+ <=> trans-Oct-2-enoyl-[acp] + NADH + H+ (R04958, EC 1.3.1.9). Catalysed by enoyl-[acyl-carrier protein] reductase I: A9D12_04250; enoyl-[acyl-carrier protein] reductase II: A9D12_03090. Alternatively: Octanoyl-[acp] + NADP+ <=> trans-Oct-2-enoyl-[acp] + NADPH + H+ (R04959, EC 1.3.1.10). Catalysed by enoyl-[acyl-carrier protein] reductase I: A9D12_04250.
(13) Octanoyl-[acp] + Malonyl-[acyl-carrier protein] <=> 3-Oxodecanoyl-[acp]. Octanoyl-[acp] + Malonyl-[acyl-carrier protein] <=> 3-Oxodecanoyl-[acp] + CO2 + Acyl-carrier protein (R04960, EC 2.3.1.179). Catalysed by 3-oxoacyl-[acyl-carrier-protein] synthase II: A9D12_10705.
(14) 3-Oxodecanoyl-[acp] <=> (3R)-3-Hydroxydecanoyl-[acyl-carrier protein]. (3R)-3-Hydroxydecanoyl-[acyl-carrier protein] + NADP+ <=> 3-Oxodecanoyl-[acp] + NADPH (R04534, EC 1.1.1.100). Catalysed by 3-oxoacyl-[acyl-carrier protein] reductase: A9D12_01215, A9D12_13045, A9D12_13160, A9D12_13240.
(15) (3R)-3-Hydroxydecanoyl-[acyl-carrier protein] <=> trans-Dec-2-enoyl-[acp]. (3R)-3-Hydroxydecanoyl-[acyl-carrier protein] <=> trans-Dec-2-enoyl-[acp] + H2O (R04535, EC 4.2.1.59). Catalysed by 3-hydroxyacyl-[acyl-carrier-protein] dehydratase: A9D12_10565.
(16) trans-Dec-2-enoyl-[acp] <=> Decanoyl-[acp]. Decanoyl-[acp] + NAD+ <=> trans-Dec-2-enoyl-[acp] + NADH + H+ (R04961, EC 1.3.1.9). Catalysed by enoyl-[acyl-carrier protein] reductase I: A9D12_04250; enoyl-[acyl-carrier protein] reductase II: A9D12_03090. Alternatively: Decanoyl-[acp] + NADP+ <=> trans-Dec-2-enoyl-[acp] + NADPH + H+ (R04962, EC 1.3.1.10). Catalysed by enoyl-[acyl-carrier protein] reductase I: A9D12_04250.
(17) Decanoyl-[acp] + Malonyl-[acyl-carrier protein] <=> 3-Oxododecanoyl-[acp]. Decanoyl-[acp] + Malonyl-[acyl-carrier protein] <=> 3-Oxododecanoyl-[acp] + CO2 + Acyl-carrier protein (R04963, EC 2.3.1.179). Catalysed by 3-oxoacyl-[acyl-carrier-protein] synthase II: A9D12_10705.
(18) 3-Oxododecanoyl-[acp] <=> (3R)-3-Hydroxydodecanoyl-[acyl-carrier protein]. (3R)-3-Hydroxydodecanoyl-[acyl-carrier protein] + NADP+ <=> 3-Oxododecanoyl-[acp] + NADPH + H+ (R04964, EC 1.1.1.100). Catalysed by 3-oxoacyl-[acyl-carrier protein] reductase: A9D12_01215, A9D12_13045, A9D12_13160, A9D12_13240.
(19) (3R)-3-Hydroxydodecanoyl-[acyl-carrier protein] <=> trans-Dodec-2-enoyl-[acp]. (3R)-3-Hydroxydodecanoyl-[acyl-carrier protein] <=> trans-Dodec-2-enoyl-[acp] + H2O (R04965, EC 4.2.1.59). Catalysed by 3-hydroxyacyl-[acyl-carrier-protein] dehydratase: A9D12_10565.
(20) trans-Dodec-2-enoyl-[acp] <=> Dodecanoyl-[acyl-carrier protein]. Dodecanoyl-[acyl-carrier protein] + NAD+ <=> trans-Dodec-2-enoyl-[acp] + NADH + H+ (R04724, EC 1.3.1.9). Catalysed by enoyl-[acyl-carrier protein] reductase I: A9D12_04250; enoyl-[acyl-carrier protein] reductase II: A9D12_03090. Alternatively: Dodecanoyl-[acyl-carrier protein] + NADP+ <=> trans-Dodec-2-enoyl-[acp] + NADPH + H+ (R04725, EC 1.3.1.10). Catalysed by enoyl-[acyl-carrier protein] reductase I: A9D12_04250.
(21) Dodecanoyl-[acyl-carrier protein] + Malonyl-[acyl-carrier protein] <=> 3-Oxotetradecanoyl-[acp]. Dodecanoyl-[acyl-carrier protein] + Malonyl-[acyl-carrier protein] <=> 3-Oxotetradecanoyl-[acp] + CO2 + Acyl-carrier protein (R04726, EC 2.3.1.179). Catalysed by 3-oxoacyl-[acyl-carrier-protein] synthase II: A9D12_10705.
(22) 3-Oxotetradecanoyl-[acp] <=> (3R)-3-Hydroxytetradecanoyl-[acyl-carrier protein]. (3R)-3-Hydroxytetradecanoyl-[acyl-carrier protein] + NADP+ <=> 3-Oxotetradecanoyl-[acp] + NADPH + H+ (R04566, EC 1.1.1.100). Catalysed by 3-oxoacyl-[acyl-carrier protein] reductase: A9D12_01215, A9D12_13045, A9D12_13160, A9D12_13240.
(23) (3R)-3-Hydroxytetradecanoyl-[acyl-carrier protein] <=> trans-Tetradec-2-enoyl-[acp]. (3R)-3-Hydroxytetradecanoyl-[acyl-carrier protein] <=> trans-Tetradec-2-enoyl-[acp] + H2O (R04568, EC 4.2.1.59). Catalysed by 3-hydroxyacyl-[acyl-carrier-protein] dehydratase: A9D12_10565.
(24) trans-Tetradec-2-enoyl-[acp] <=> Tetradecanoyl-[acp]. Tetradecanoyl-[acp] + NAD+ <=> trans-Tetradec-2-enoyl-[acp] + NADH + H+ (R04966, EC 1.3.1.9). Catalysed by enoyl-[acyl-carrier protein] reductase I: A9D12_04250; enoyl-[acyl-carrier protein] reductase II: A9D12_03090. Alternatively: Tetradecanoyl-[acp] + NADP+ <=> trans-Tetradec-2-enoyl-[acp] + NADPH + H+ (R04967, EC 1.3.1.10). Catalysed by enoyl-[acyl-carrier protein] reductase I: A9D12_04250.
(25) Tetradecanoyl-[acp] + Malonyl-[acyl-carrier protein] <=> 3-Oxohexadecanoyl-[acp]. Tetradecanoyl-[acp] + Malonyl-[acyl-carrier protein] <=> 3-Oxohexadecanoyl-[acp] + CO2 + Acyl-carrier protein (R04968, EC 2.3.1.179). Catalysed by 3-oxoacyl-[acyl-carrier-protein] synthase II: A9D12_10705.
(26) 3-Oxohexadecanoyl-[acp] <=> (3R)-3-Hydroxypalmitoyl-[acyl-carrier protein]. (3R)-3-Hydroxypalmitoyl-[acyl-carrier protein] + NADP+ <=> 3-Oxohexadecanoyl-[acp] + NADPH + H+ (R04543, EC 1.1.1.100). Catalysed by 3-oxoacyl-[acyl-carrier protein] reductase: A9D12_01215, A9D12_13045, A9D12_13160, A9D12_13240.
(27) (3R)-3-Hydroxypalmitoyl-[acyl-carrier protein] <=> trans-Hexadec-2-enoyl-[acp]. (3R)-3-Hydroxypalmitoyl-[acyl-carrier protein] <=> trans-Hexadec-2-enoyl-[acp] + H2O (R04544, EC 4.2.1.59). Catalysed by 3-hydroxyacyl-[acyl-carrier-protein] dehydratase: A9D12_10565.
(28) trans-Hexadec-2-enoyl-[acp] <=> Hexadecanoyl-[acp]. Hexadecanoyl-[acp] + NAD+ <=> trans-Hexadec-2-enoyl-[acp] + NADH + H+ (R04969, EC 1.3.1.9). Catalysed by enoyl-[acyl-carrier protein] reductase I: A9D12_04250; enoyl-[acyl-carrier protein] reductase II: A9D12_03090. Alternatively: Hexadecanoyl-[acp] + NADP+ <=> trans-Hexadec-2-enoyl-[acp] + NADPH + H+ (R04970, EC 1.3.1.10). Catalysed by enoyl-[acyl-carrier protein] reductase I: A9D12_04250.

[Tetrahydrofolate biosynthesis, GTP => THF (module M00126, complete in this genome)]
(1) GTP <=> Formamidopyrimidine nucleoside triphosphate. GTP + H2O <=> Formamidopyrimidine nucleoside triphosphate (R00428, EC 3.5.4.16). Catalysed by GTP cyclohydrolase IA: A9D12_11030.
(2) Formamidopyrimidine nucleoside triphosphate <=> 2,5-Diaminopyrimidine nucleoside triphosphate. Formamidopyrimidine nucleoside triphosphate + H2O <=> 2,5-Diaminopyrimidine nucleoside triphosphate + Formate (R05046, EC 3.5.4.16). Catalysed by GTP cyclohydrolase IA: A9D12_11030.
(3) 2,5-Diaminopyrimidine nucleoside triphosphate <=> 2,5-Diamino-6-(5'-triphosphoryl-3',4'-trihydroxy-2'-oxopentyl)-amino-4-oxopyrimidine (R05048, EC 3.5.4.16). Catalysed by GTP cyclohydrolase IA: A9D12_11030.
(4) 2,5-Diamino-6-(5'-triphosphoryl-3',4'-trihydroxy-2'-oxopentyl)-amino-4-oxopyrimidine <=> 7,8-Dihydroneopterin 3'-triphosphate. 7,8-Dihydroneopterin 3'-triphosphate + H2O <=> 2,5-Diamino-6-(5'-triphosphoryl-3',4'-trihydroxy-2'-oxopentyl)-amino-4-oxopyrimidine (R04639, EC 3.5.4.16). Catalysed by GTP cyclohydrolase IA: A9D12_11030.
(5) 7,8-Dihydroneopterin 3'-triphosphate <=> Dihydroneopterin phosphate. Reaction R04638. No gene is listed for this step.
(6) Dihydroneopterin phosphate <=> 7,8-Dihydroneopterin. Reaction R04621. No gene is listed for this step.
Alternative to steps 5-6: 7,8-Dihydroneopterin 3'-triphosphate <=> 7,8-Dihydroneopterin. 7,8-Dihydroneopterin 3'-triphosphate + 3 H2O <=> 7,8-Dihydroneopterin + 3 Orthophosphate (R04620, EC 3.1.3.1). Catalysed by alkaline phosphatase: A9D12_05475; alkaline phosphatase D: A9D12_04785.
(7) 7,8-Dihydroneopterin <=> 6-(Hydroxymethyl)-7,8-dihydropterin. 7,8-Dihydroneopterin <=> Glycolaldehyde + 6-(Hydroxymethyl)-7,8-dihydropterin (R03504, EC 4.1.2.25). Catalysed by 7,8-dihydroneopterin aldolase/epimerase/oxygenase: A9D12_09820.
(8) 6-(Hydroxymethyl)-7,8-dihydropterin <=> 6-Hydroxymethyl-7,8-dihydropterin diphosphate. ATP + 6-(Hydroxymethyl)-7,8-dihydropterin <=> AMP + 6-Hydroxymethyl-7,8-dihydropterin diphosphate (R03503, EC 2.7.6.3). Catalysed by 2-amino-4-hydroxy-6-hydroxymethyldihydropteridine diphosphokinase: A9D12_06455.
(9) From the product of step 7: 6-(Hydroxymethyl)-7,8-dihydropterin <=> Dihydropteroate. 6-(Hydroxymethyl)-7,8-dihydropterin + 4-Aminobenzoate <=> Dihydropteroate + H2O (R03066, EC 2.5.1.15). Catalysed by dihydropteroate synthase: A9D12_09410.
(10) From the product of step 8: 6-Hydroxymethyl-7,8-dihydropterin diphosphate <=> Dihydropteroate. 6-Hydroxymethyl-7,8-dihydropterin diphosphate + 4-Aminobenzoate <=> Diphosphate + Dihydropteroate (R03067, EC 2.5.1.15). Catalysed by dihydropteroate synthase: A9D12_09410.
(11) Dihydropteroate <=> Dihydrofolate. ATP + Dihydropteroate + L-Glutamate <=> ADP + Orthophosphate + Dihydrofolate (R02237, EC 6.3.2.12, 6.3.2.17). Catalysed by dihydrofolate synthase / folylpolyglutamate synthase: A9D12_13450.
(12) Dihydrofolate <=> Tetrahydrofolate. Tetrahydrofolate + NAD+ <=> Dihydrofolate + NADH + H+ (R00936, EC 1.5.1.3). Catalysed by dihydrofolate reductase: A9D12_04120. Alternatively: Tetrahydrofolate + NADP+ <=> Dihydrofolate + NADPH + H+ (R00939, EC 1.5.1.3). Catalysed by dihydrofolate reductase: A9D12_04120.

[De novo purine biosynthesis, PRPP + glutamine => IMP (module M00048, complete in this genome)]
(1) 5-Phospho-alpha-D-ribose 1-diphosphate + L-Glutamine <=> 5-Phosphoribosylamine. 5-Phosphoribosylamine + Diphosphate + L-Glutamate <=> L-Glutamine + 5-Phospho-alpha-D-ribose 1-diphosphate + H2O (R01072, EC 2.4.2.14). Catalysed by amidophosphoribosyltransferase: A9D12_12955.
(2) 5-Phosphoribosylamine <=> 5'-Phosphoribosylglycinamide. ATP + 5-Phosphoribosylamine + Glycine <=> ADP + Orthophosphate + 5'-Phosphoribosylglycinamide (R04144, EC 6.3.4.13). Catalysed by phosphoribosylamine---glycine ligase: A9D12_05145.
(3) 5'-Phosphoribosylglycinamide <=> 5'-Phosphoribosyl-N-formylglycinamide. 10-Formyltetrahydrofolate + 5'-Phosphoribosylglycinamide <=> Tetrahydrofolate + 5'-Phosphoribosyl-N-formylglycinamide (R04325, EC 2.1.2.2). Catalysed by phosphoribosylglycinamide formyltransferase 1: A9D12_00570. Alternatively: Formate + ATP + 5'-Phosphoribosylglycinamide <=> ADP + Orthophosphate + 5'-Phosphoribosyl-N-formylglycinamide (R06974, EC 6.3.1.21). Catalysed by phosphoribosylglycinamide formyltransferase 2: A9D12_03085.
(4) 5'-Phosphoribosyl-N-formylglycinamide <=> 2-(Formamido)-N1-(5'-phosphoribosyl)acetamidine. ATP + 5'-Phosphoribosyl-N-formylglycinamide + L-Glutamine + H2O <=> ADP + Orthophosphate + 2-(Formamido)-N1-(5'-phosphoribosyl)acetamidine + L-Glutamate (R04463, EC 6.3.5.3). Catalysed by phosphoribosylformylglycinamidine synthase subunit PurS: A9D12_09545; phosphoribosylformylglycinamidine synthase subunit PurQ / glutaminase: A9D12_09540; phosphoribosylformylglycinamidine synthase subunit PurL: A9D12_11710.
(5) 2-(Formamido)-N1-(5'-phosphoribosyl)acetamidine <=> Aminoimidazole ribotide. ATP + 2-(Formamido)-N1-(5'-phosphoribosyl)acetamidine <=> ADP + Orthophosphate + Aminoimidazole ribotide (R04208, EC 6.3.3.1). Catalysed by phosphoribosylformylglycinamidine cyclo-ligase: A9D12_00565.
(6) Aminoimidazole ribotide <=> 5-Carboxyamino-1-(5-phospho-D-ribosyl)imidazole. ATP + Aminoimidazole ribotide + HCO3- <=> ADP + Orthophosphate + 5-Carboxyamino-1-(5-phospho-D-ribosyl)imidazole (R07404, EC 6.3.4.18). Catalysed by 5-(carboxyamino)imidazole ribonucleotide synthase: A9D12_04115.
(7) 5-Carboxyamino-1-(5-phospho-D-ribosyl)imidazole <=> 1-(5-Phospho-D-ribosyl)-5-amino-4-imidazolecarboxylate (R07405, EC 5.4.99.18). Catalysed by 5-(carboxyamino)imidazole ribonucleotide mutase: A9D12_04110.
(8) 1-(5-Phospho-D-ribosyl)-5-amino-4-imidazolecarboxylate <=> 1-(5'-Phosphoribosyl)-5-amino-4-(N-succinocarboxamide)-imidazole. ATP + 1-(5-Phospho-D-ribosyl)-5-amino-4-imidazolecarboxylate + L-Aspartate <=> ADP + Orthophosphate + 1-(5'-Phosphoribosyl)-5-amino-4-(N-succinocarboxamide)-imidazole (R04591, EC 6.3.2.6). Catalysed by phosphoribosylaminoimidazole-succinocarboxamide synthase: A9D12_09560.
(9) 1-(5'-Phosphoribosyl)-5-amino-4-(N-succinocarboxamide)-imidazole <=> 1-(5'-Phosphoribosyl)-5-amino-4-imidazolecarboxamide. 1-(5'-Phosphoribosyl)-5-amino-4-(N-succinocarboxamide)-imidazole <=> Fumarate + 1-(5'-Phosphoribosyl)-5-amino-4-imidazolecarboxamide (R04559, EC 4.3.2.2). Catalysed by adenylosuccinate lyase: A9D12_13405.
(10) 1-(5'-Phosphoribosyl)-5-amino-4-imidazolecarboxamide <=> 1-(5'-Phosphoribosyl)-5-formamido-4-imidazolecarboxamide. 10-Formyltetrahydrofolate + 1-(5'-Phosphoribosyl)-5-amino-4-imidazolecarboxamide <=> Tetrahydrofolate + 1-(5'-Phosphoribosyl)-5-formamido-4-imidazolecarboxamide (R04560, EC 2.1.2.3). Catalysed by phosphoribosylaminoimidazolecarboxamide formyltransferase / IMP cyclohydrolase: A9D12_04925.
(11) 1-(5'-Phosphoribosyl)-5-formamido-4-imidazolecarboxamide <=> IMP. IMP + H2O <=> 1-(5'-Phosphoribosyl)-5-formamido-4-imidazolecarboxamide (R01127, EC 3.5.4.10). Catalysed by phosphoribosylaminoimidazolecarboxamide formyltransferase / IMP cyclohydrolase: A9D12_04925.

[Citrate cycle (TCA cycle, Krebs cycle) (module M00009, complete in this genome)]
(1) Acetyl-CoA + Oxaloacetate <=> Citrate. Citrate + CoA <=> Acetyl-CoA + H2O + Oxaloacetate (R00351, EC 2.3.3.1). Catalysed by citrate synthase: A9D12_12555.
(2) Citrate <=> Isocitrate. Citrate <=> cis-Aconitate + H2O (R01325, EC 4.2.1.3). Catalysed by aconitate hydratase A / 2-methylisocitrate dehydratase: A9D12_06835. Then: Isocitrate <=> cis-Aconitate + H2O (R01900, EC 4.2.1.3). Catalysed by aconitate hydratase A / 2-methylisocitrate dehydratase: A9D12_06835. Alternatively: Citrate <=> Isocitrate (R01324, EC 4.2.1.3). Catalysed by aconitate hydratase A / 2-methylisocitrate dehydratase: A9D12_06835.
(3) Isocitrate <=> 2-Oxoglutarate. Isocitrate + NADP+ <=> Oxalosuccinate + NADPH + H+ (R01899, EC 1.1.1.42). Catalysed by isocitrate dehydrogenase: A9D12_13530. Then: Oxalosuccinate <=> 2-Oxoglutarate + CO2 (R00268, EC 1.1.1.42). Catalysed by isocitrate dehydrogenase: A9D12_13530. Alternatively: Isocitrate + NADP+ <=> 2-Oxoglutarate + CO2 + NADPH + H+ (R00267, EC 1.1.1.42). Catalysed by isocitrate dehydrogenase: A9D12_13530.
(4) 2-Oxoglutarate + Enzyme N6-(lipoyl)lysine => [Dihydrolipoyllysine-residue succinyltransferase] S-succinyldihydrolipoyllysine. 2-Oxoglutarate + Thiamin diphosphate <=> 3-Carboxy-1-hydroxypropyl-ThPP + CO2 (R00621, EC 1.2.4.2). Catalysed by 2-oxoglutarate dehydrogenase E1 component: A9D12_13710. Then: 3-Carboxy-1-hydroxypropyl-ThPP + Enzyme N6-(lipoyl)lysine <=> [Dihydrolipoyllysine-residue succinyltransferase] S-succinyldihydrolipoyllysine + Thiamin diphosphate (R03316, EC 1.2.4.2). Catalysed by 2-oxoglutarate dehydrogenase E1 component: A9D12_13710. Alternatively: 2-Oxoglutarate + Enzyme N6-(lipoyl)lysine <=> [Dihydrolipoyllysine-residue succinyltransferase] S-succinyldihydrolipoyllysine + CO2 (R01700, EC 1.2.4.2). Catalysed by 2-oxoglutarate dehydrogenase E1 component: A9D12_13710.
(5) [Dihydrolipoyllysine-residue succinyltransferase] S-succinyldihydrolipoyllysine => Succinyl-CoA + Enzyme N6-(dihydrolipoyl)lysine. Succinyl-CoA + Enzyme N6-(dihydrolipoyl)lysine <=> CoA + [Dihydrolipoyllysine-residue succinyltransferase] S-succinyldihydrolipoyllysine (R02570, EC 2.3.1.61). Catalysed by 2-oxoglutarate dehydrogenase E2 component (dihydrolipoamide succinyltransferase): A9D12_13715.
(6) Enzyme N6-(dihydrolipoyl)lysine <=> Enzyme N6-(lipoyl)lysine. Enzyme N6-(dihydrolipoyl)lysine + NAD+ <=> Enzyme N6-(lipoyl)lysine + NADH + H+ (R07618, EC 1.8.1.4). Catalysed by dihydrolipoyl dehydrogenase: A9D12_08185, A9D12_12270, A9D12_13720.
(7) Succinyl-CoA <=> Succinate. ATP + Succinate + CoA <=> ADP + Orthophosphate + Succinyl-CoA (R00405, EC 6.2.1.5). Catalysed by succinyl-CoA synthetase alpha subunit: A9D12_13705; succinyl-CoA synthetase beta subunit: A9D12_04160.
(8) Succinate <=> Fumarate. Quinone + Succinate <=> Hydroquinone + Fumarate (R02164, EC 1.3.5.1). Catalysed by succinate dehydrogenase flavoprotein subunit: A9D12_13030; succinate dehydrogenase iron-sulfur subunit: A9D12_12760; succinate dehydrogenase cytochrome b subunit: A9D12_13040; succinate dehydrogenase membrane anchor subunit: A9D12_13035.
(9) Fumarate <=> (S)-Malate. (S)-Malate <=> Fumarate + H2O (R01082, EC 4.2.1.2). Catalysed by fumarate hydratase, class II: A9D12_04625.
(10) (S)-Malate <=> Oxaloacetate. (S)-Malate + NAD+ <=> Oxaloacetate + NADH + H+ (R00342, EC 1.1.1.37). Catalysed by malate dehydrogenase: A9D12_13695.

[Valine/isoleucine biosynthesis, pyruvate => valine / 2-oxobutanoate => isoleucine (module M00019, complete in this genome)]
(1) Pyruvate <=> (S)-2-Acetolactate. (S)-2-Acetolactate + CO2 <=> 2 Pyruvate (R00226, EC 2.2.1.6). Catalysed by acetolactate synthase I/II/III large subunit: A9D12_10660, A9D12_11685; acetolactate synthase I/III small subunit: A9D12_11680.
(2) (S)-2-Acetolactate <=> 3-Hydroxy-3-methyl-2-oxobutanoic acid (R05071, EC 1.1.1.86). Catalysed by ketol-acid reductoisomerase: A9D12_11675.
(3) 3-Hydroxy-3-methyl-2-oxobutanoic acid => (R)-2,3-Dihydroxy-3-methylbutanoate. (R)-2,3-Dihydroxy-3-methylbutanoate + NADP+ <=> 3-Hydroxy-3-methyl-2-oxobutanoic acid + NADPH + H+ (R04440, EC 1.1.1.86). Catalysed by ketol-acid reductoisomerase: A9D12_11675.
Alternative to steps 2-3: (S)-2-Acetolactate => (R)-2,3-Dihydroxy-3-methylbutanoate. (R)-2,3-Dihydroxy-3-methylbutanoate + NADP+ <=> (S)-2-Acetolactate + NADPH + H+ (R04439, EC 1.1.1.86). Catalysed by ketol-acid reductoisomerase: A9D12_11675.
(4) (R)-2,3-Dihydroxy-3-methylbutanoate <=> 3-Methyl-2-oxobutanoic acid. (R)-2,3-Dihydroxy-3-methylbutanoate <=> 3-Methyl-2-oxobutanoic acid + H2O (R04441, EC 4.2.1.9). Catalysed by dihydroxy-acid dehydratase: A9D12_12870.
(5) 3-Methyl-2-oxobutanoic acid <=> L-Valine. L-Valine + 2-Oxoglutarate <=> 3-Methyl-2-oxobutanoic acid + L-Glutamate (R01214, EC 2.6.1.42). Catalysed by branched-chain amino acid aminotransferase: A9D12_14005.
(6) New starting compound: 2-Oxobutanoate <=> (S)-2-Aceto-2-hydroxybutanoate. Pyruvate + 2-Oxobutanoate <=> (S)-2-Aceto-2-hydroxybutanoate + CO2 (R08648, EC 2.2.1.6). Catalysed by acetolactate synthase I/II/III large subunit: A9D12_10660, A9D12_11685; acetolactate synthase I/III small subunit: A9D12_11680.
(7) (S)-2-Aceto-2-hydroxybutanoate <=> (R)-3-Hydroxy-3-methyl-2-oxopentanoate (R05069, EC 1.1.1.86). Catalysed by ketol-acid reductoisomerase: A9D12_11675.
(8) (R)-3-Hydroxy-3-methyl-2-oxopentanoate => (R)-2,3-Dihydroxy-3-methylpentanoate. (R)-2,3-Dihydroxy-3-methylpentanoate + NADP+ <=> (R)-3-Hydroxy-3-methyl-2-oxopentanoate + NADPH + H+ (R05068, EC 1.1.1.86). Catalysed by ketol-acid reductoisomerase: A9D12_11675.
(9) (R)-2,3-Dihydroxy-3-methylpentanoate <=> (S)-3-Methyl-2-oxopentanoic acid. (R)-2,3-Dihydroxy-3-methylpentanoate <=> (S)-3-Methyl-2-oxopentanoic acid + H2O (R05070, EC 4.2.1.9). Catalysed by dihydroxy-acid dehydratase: A9D12_12870.
(10) (S)-3-Methyl-2-oxopentanoic acid <=> L-Isoleucine. L-Isoleucine + 2-Oxoglutarate <=> (S)-3-Methyl-2-oxopentanoic acid + L-Glutamate (R02199, EC 2.6.1.42). Catalysed by branched-chain amino acid aminotransferase: A9D12_14005.

[Histidine biosynthesis, PRPP => histidine (module M00026, complete in this genome)]
(1) 5-Phospho-alpha-D-ribose 1-diphosphate <=> 1-(5-Phospho-D-ribosyl)-ATP. 1-(5-Phospho-D-ribosyl)-ATP + Diphosphate <=> ATP + 5-Phospho-alpha-D-ribose 1-diphosphate (R01071, EC 2.4.2.17). Catalysed by ATP phosphoribosyltransferase: A9D12_09665; ATP phosphoribosyltransferase regulatory subunit: A9D12_09125.
(2) 1-(5-Phospho-D-ribosyl)-ATP <=> Phosphoribosyl-AMP. 1-(5-Phospho-D-ribosyl)-ATP + H2O <=> Phosphoribosyl-AMP + Diphosphate (R04035, EC 3.6.1.31). Catalysed by phosphoribosyl-ATP pyrophosphohydrolase: A9D12_07850.
(3) Phosphoribosyl-AMP <=> 5-(5-Phospho-D-ribosylaminoformimino)-1-(5-phosphoribosyl)-imidazole-4-carboxamide. Phosphoribosyl-AMP + H2O <=> 5-(5-Phospho-D-ribosylaminoformimino)-1-(5-phosphoribosyl)-imidazole-4-carboxamide (R04037, EC 3.5.4.19). Catalysed by phosphoribosyl-AMP cyclohydrolase: A9D12_12005.
(4) 5-(5-Phospho-D-ribosylaminoformimino)-1-(5-phosphoribosyl)-imidazole-4-carboxamide <=> N-(5'-Phospho-D-1'-ribulosylformimino)-5-amino-1-(5''-phospho-D-ribosyl)-4-imidazolecarboxamide (R04640, EC 5.3.1.16). Catalysed by phosphoribosylformimino-5-aminoimidazole carboxamide ribotide isomerase: A9D12_07840.
(5) N-(5'-Phospho-D-1'-ribulosylformimino)-5-amino-1-(5''-phospho-D-ribosyl)-4-imidazolecarboxamide <=> D-erythro-1-(Imidazol-4-yl)glycerol 3-phosphate. N-(5'-Phospho-D-1'-ribulosylformimino)-5-amino-1-(5''-phospho-D-ribosyl)-4-imidazolecarboxamide + L-Glutamine <=> D-erythro-1-(Imidazol-4-yl)glycerol 3-phosphate + 1-(5'-Phosphoribosyl)-5-amino-4-imidazolecarboxamide + L-Glutamate (R04558, EC 4.3.2.10). Catalysed by imidazole glycerol-phosphate synthase subunit HisF: A9D12_07845; imidazole glycerol-phosphate synthase subunit HisH: A9D12_07835.
(6) D-erythro-1-(Imidazol-4-yl)glycerol 3-phosphate <=> 3-(Imidazol-4-yl)-2-oxopropyl phosphate. D-erythro-1-(Imidazol-4-yl)glycerol 3-phosphate <=> 3-(Imidazol-4-yl)-2-oxopropyl phosphate + H2O (R03457, EC 4.2.1.19). Catalysed by imidazoleglycerol-phosphate dehydratase: A9D12_07830.
(7) 3-(Imidazol-4-yl)-2-oxopropyl phosphate <=> L-Histidinol phosphate. L-Histidinol phosphate + 2-Oxoglutarate <=> 3-(Imidazol-4-yl)-2-oxopropyl phosphate + L-Glutamate (R03243, EC 2.6.1.9). Catalysed by histidinol-phosphate aminotransferase: A9D12_06260.
(8) L-Histidinol phosphate <=> L-Histidinol. L-Histidinol phosphate + H2O <=> L-Histidinol + Orthophosphate (R03013, EC 3.1.3.15). Catalysed by histidinol-phosphatase: A9D12_03840.
(9) L-Histidinol <=> L-Histidinal. L-Histidinol + NAD+ <=> L-Histidinal + NADH + H+ (R03012, EC 1.1.1.23). Catalysed by histidinol dehydrogenase: A9D12_09660.
(10) L-Histidinal <=> L-Histidine. L-Histidinal + H2O + NAD+ <=> L-Histidine + NADH + H+ (R01163, EC 1.1.1.23). Catalysed by histidinol dehydrogenase: A9D12_09660.

[Lysine biosynthesis, succinyl-DAP pathway, aspartate => lysine (module M00016, complete in this genome)]
(1) L-Aspartate <=> 4-Phospho-L-aspartate. ATP + L-Aspartate <=> ADP + 4-Phospho-L-aspartate (R00480, EC 2.7.2.4). Catalysed by aspartate kinase: A9D12_02995.
(2) 4-Phospho-L-aspartate <=> L-Aspartate 4-semialdehyde. L-Aspartate 4-semialdehyde + Orthophosphate + NADP+ <=> 4-Phospho-L-aspartate + NADPH + H+ (R02291, EC 1.2.1.11). Catalysed by aspartate-semialdehyde dehydrogenase: A9D12_13275.
(3) L-Aspartate 4-semialdehyde <=> (2S,4S)-4-Hydroxy-2,3,4,5-tetrahydrodipicolinate. L-Aspartate 4-semialdehyde + Pyruvate <=> (2S,4S)-4-Hydroxy-2,3,4,5-tetrahydrodipicolinate + H2O (R10147, EC 4.3.3.7). Catalysed by 4-hydroxy-tetrahydrodipicolinate synthase: A9D12_13580.
(4) (2S,4S)-4-Hydroxy-2,3,4,5-tetrahydrodipicolinate <=> 2,3,4,5-Tetrahydrodipicolinate. 2,3,4,5-Tetrahydrodipicolinate + NAD+ + H2O <=> (2S,4S)-4-Hydroxy-2,3,4,5-tetrahydrodipicolinate + NADH + H+ (R04198, EC 1.17.1.8). Catalysed by 4-hydroxy-tetrahydrodipicolinate reductase: A9D12_02465. Alternatively: 2,3,4,5-Tetrahydrodipicolinate + NADP+ + H2O <=> (2S,4S)-4-Hydroxy-2,3,4,5-tetrahydrodipicolinate + NADPH + H+ (R04199, EC 1.17.1.8). Catalysed by 4-hydroxy-tetrahydrodipicolinate reductase: A9D12_02465.
(5) 2,3,4,5-Tetrahydrodipicolinate <=> N-Succinyl-2-L-amino-6-oxoheptanedioate. Succinyl-CoA + 2,3,4,5-Tetrahydrodipicolinate + H2O <=> CoA + N-Succinyl-2-L-amino-6-oxoheptanedioate (R04365, EC 2.3.1.117). Catalysed by 2,3,4,5-tetrahydropyridine-2,6-dicarboxylate N-succinyltransferase: A9D12_07765.
(6) N-Succinyl-2-L-amino-6-oxoheptanedioate <=> N-Succinyl-LL-2,6-diaminoheptanedioate. N-Succinyl-LL-2,6-diaminoheptanedioate + 2-Oxoglutarate <=> N-Succinyl-2-L-amino-6-oxoheptanedioate + L-Glutamate (R04475, EC 2.6.1.17). Catalysed by acetylornithine/N-succinyldiaminopimelate aminotransferase: A9D12_03750.
(7) N-Succinyl-LL-2,6-diaminoheptanedioate <=> LL-2,6-Diaminoheptanedioate. N-Succinyl-LL-2,6-diaminoheptanedioate + H2O <=> Succinate + LL-2,6-Diaminoheptanedioate (R02734, EC 3.5.1.18). Catalysed by succinyl-diaminopimelate desuccinylase: A9D12_02485.
(8) LL-2,6-Diaminoheptanedioate <=> meso-2,6-Diaminoheptanedioate (R02735, EC 5.1.1.7). Catalysed by diaminopimelate epimerase: A9D12_10640.
(9) meso-2,6-Diaminoheptanedioate <=> L-Lysine. meso-2,6-Diaminoheptanedioate <=> L-Lysine + CO2 (R00451, EC 4.1.1.20). Catalysed by diaminopimelate decarboxylase: A9D12_09160.

[Deoxyribonucleotide biosynthesis, ADP/GDP/CDP/UDP => dATP/dGTP/dCTP/dUTP (module M00053, complete in this genome)]
(1) ADP <=> dADP. dADP + Thioredoxin disulfide + H2O <=> Thioredoxin + ADP (R02017, EC 1.17.4.1). Catalysed by ribonucleoside-diphosphate reductase alpha chain: A9D12_05815; ribonucleoside-diphosphate reductase beta chain: A9D12_05820.
(2) dADP <=> dATP. ATP + dADP <=> ADP + dATP (R01137, EC 2.7.4.6). Catalysed by nucleoside-diphosphate kinase: A9D12_00580.
(3) New starting compound: GDP <=> dGDP. dGDP + Thioredoxin disulfide + H2O <=> GDP + Thioredoxin (R02019, EC 1.17.4.1). Catalysed by ribonucleoside-diphosphate reductase alpha chain: A9D12_05815; ribonucleoside-diphosphate reductase beta chain: A9D12_05820.
(4) dGDP <=> dGTP. ATP + dGDP <=> ADP + dGTP (R01857, EC 2.7.4.6). Catalysed by nucleoside-diphosphate kinase: A9D12_00580.
(5) New starting compound: CDP <=> dCDP. dCDP + Thioredoxin disulfide + H2O <=> Thioredoxin + CDP (R02024, EC 1.17.4.1). Catalysed by ribonucleoside-diphosphate reductase alpha chain: A9D12_05815; ribonucleoside-diphosphate reductase beta chain: A9D12_05820.
(6) dCDP <=> dCTP. ATP + dCDP <=> ADP + dCTP (R02326, EC 2.7.4.6). Catalysed by nucleoside-diphosphate kinase: A9D12_00580.
(7) New starting compound: UDP <=> dUDP. dUDP + Thioredoxin disulfide + H2O <=> Thioredoxin + UDP (R02018, EC 1.17.4.1). Catalysed by ribonucleoside-diphosphate reductase alpha chain: A9D12_05815; ribonucleoside-diphosphate reductase beta chain: A9D12_05820.
(8) dUDP <=> dUTP. ATP + dUDP <=> ADP + dUTP (R02331, EC 2.7.4.6). Catalysed by nucleoside-diphosphate kinase: A9D12_00580.

[Gluconeogenesis, oxaloacetate => fructose-6P (module M00003, complete in this genome)]
(1) Oxaloacetate <=> Phosphoenolpyruvate. ATP + Oxaloacetate <=> ADP + Phosphoenolpyruvate + CO2 (R00341, EC 4.1.1.49). Catalysed by phosphoenolpyruvate carboxykinase (ATP): A9D12_09305.
(2) Phosphoenolpyruvate <=> 2-Phospho-D-glycerate. 2-Phospho-D-glycerate <=> Phosphoenolpyruvate + H2O (R00658, EC 4.2.1.11). Catalysed by enolase 1/2/3: A9D12_11870.
(3) 2-Phospho-D-glycerate <=> 3-Phospho-D-glycerate (R01518, EC 5.4.2.11). Catalysed by 2,3-bisphosphoglycerate-dependent phosphoglycerate mutase: gpmA (A9D12_04105).
(4) 3-Phospho-D-glycerate <=> 3-Phospho-D-glyceroyl phosphate. ATP + 3-Phospho-D-glycerate <=> ADP + 3-Phospho-D-glyceroyl phosphate (R01512, EC 2.7.2.3). Catalysed by phosphoglycerate kinase: pgk (A9D12_11430).
(5) 3-Phospho-D-glyceroyl phosphate <=> D-Glyceraldehyde 3-phosphate. D-Glyceraldehyde 3-phosphate + Orthophosphate + NAD+ <=> 3-Phospho-D-glyceroyl phosphate + NADH + H+ (R01061, EC 1.2.1.12). Catalysed by glyceraldehyde 3-phosphate dehydrogenase (phosphorylating): A9D12_11425.
(6) D-Glyceraldehyde 3-phosphate <=> Glycerone phosphate (R01015, EC 5.3.1.1). Catalysed by triosephosphate isomerase (TIM): A9D12_12495.
(7) Glycerone phosphate + D-Glyceraldehyde 3-phosphate <=> D-Fructose 1,6-bisphosphate. D-Fructose 1,6-bisphosphate <=> Glycerone phosphate + D-Glyceraldehyde 3-phosphate (R01068, EC 4.1.2.13). Catalysed by fructose-bisphosphate aldolase, class I: A9D12_11445.
(8) D-Fructose 1,6-bisphosphate <=> D-Fructose 6-phosphate. D-Fructose 1,6-bisphosphate + H2O <=> D-Fructose 6-phosphate + Orthophosphate (R00762, EC 3.1.3.11). Catalysed by fructose-1,6-bisphosphatase II / sedoheptulose-1,7-bisphosphatase: A9D12_03190.

[Shikimate pathway, phosphoenolpyruvate + erythrose-4P => chorismate (module M00022, complete in this genome)]
(1) Phosphoenolpyruvate + D-Erythrose 4-phosphate <=> 2-Dehydro-3-deoxy-D-arabino-heptonate 7-phosphate. Phosphoenolpyruvate + D-Erythrose 4-phosphate + H2O <=> 2-Dehydro-3-deoxy-D-arabino-heptonate 7-phosphate + Orthophosphate (R01826, EC 2.5.1.54). Catalysed by 3-deoxy-7-phosphoheptulonate synthase: A9D12_00200.
(2) 2-Dehydro-3-deoxy-D-arabino-heptonate 7-phosphate <=> 3-Dehydroquinate. 2-Dehydro-3-deoxy-D-arabino-heptonate 7-phosphate <=> 3-Dehydroquinate + Orthophosphate (R03083, EC 4.2.3.4). Catalysed by 3-dehydroquinate synthase: A9D12_10960.
(3) 3-Dehydroquinate <=> 3-Dehydroshikimate. 3-Dehydroquinate <=> 3-Dehydroshikimate + H2O (R03084, EC 4.2.1.10). Catalysed by 3-dehydroquinate dehydratase II: A9D12_10330.
(4) 3-Dehydroshikimate <=> Shikimate. Shikimate + NADP+ <=> 3-Dehydroshikimate + NADPH + H+ (R02413, EC 1.1.1.25). Catalysed by shikimate dehydrogenase: A9D12_04540.
(5) Shikimate <=> Shikimate 3-phosphate. ATP + Shikimate <=> ADP + Shikimate 3-phosphate (R02412, EC 2.7.1.71). Catalysed by shikimate kinase: A9D12_10965.
(6) Shikimate 3-phosphate <=> 5-O-(1-Carboxyvinyl)-3-phosphoshikimate. Phosphoenolpyruvate + Shikimate 3-phosphate <=> Orthophosphate + 5-O-(1-Carboxyvinyl)-3-phosphoshikimate (R03460, EC 2.5.1.19). Catalysed by 3-phosphoshikimate 1-carboxyvinyltransferase: A9D12_13325.
(7) 5-O-(1-Carboxyvinyl)-3-phosphoshikimate <=> Chorismate. 5-O-(1-Carboxyvinyl)-3-phosphoshikimate <=> Chorismate + Orthophosphate (R01714, EC 4.2.3.5). Catalysed by chorismate synthase: A9D12_06805.

[UDP-MurNAc biosynthesis, Fru-6P => UDP-MurNAc (module M00995, complete in this genome)]
(1) D-Fructose 6-phosphate <=> D-Glucosamine 6-phosphate. L-Glutamine + D-Fructose 6-phosphate <=> L-Glutamate + D-Glucosamine 6-phosphate (R00768, EC 2.6.1.16). Catalysed by glutamine---fructose-6-phosphate transaminase (isomerizing): A9D12_09530.
(2) D-Glucosamine 6-phosphate <=> alpha-D-Glucosamine 1-phosphate. alpha-D-Glucosamine 1-phosphate <=> D-Glucosamine 6-phosphate (R02060, EC 5.4.2.10). Catalysed by phosphoglucosamine mutase: A9D12_07020.
(3) alpha-D-Glucosamine 1-phosphate <=> N-Acetyl-alpha-D-glucosamine 1-phosphate. Acetyl-CoA + alpha-D-Glucosamine 1-phosphate <=> CoA + N-Acetyl-alpha-D-glucosamine 1-phosphate (R05332, EC 2.3.1.157). Catalysed by bifunctional UDP-N-acetylglucosamine pyrophosphorylase / glucosamine-1-phosphate N-acetyltransferase: A9D12_00525.
